AGORA2 Staphylococcus aureus subsp aureus 21259: Citric acid cycle
Organism: Staphylococcus aureus subsp aureus 21259
21 reactions and 21 genes.

- Citrate <=> cis-Aconitate + H2O in the cytosol. aconitase (half-reaction A, Citrate hydro-lyase) (EC 4.2.1.3), encoded by unknown gene and SA21259_RS07610.
- cis-Aconitate + H2O <=> Isocitrate in the cytosol. aconitase (half-reaction B, Isocitrate hydro-lyase) (EC 4.2.1.3), encoded by unknown gene and SA21259_RS07610.
- Isocitrate + NAD+ => 2-Oxoglutarate + CO2 + NADH in the cytosol. isocitrate dehydrogenase NAD irreversible, no gene assigned.
- CO2 + Reduced ferredoxin + Succinyl-CoA <=> 2-Oxoglutarate + CoA + Oxidized ferredoxin + H+ in the cytosol. 2-oxoglutarate synthase (rev) (EC 1.2.7.3), encoded by 904744.3.864_14.peg.
- 2-Oxoglutarate + H+ + Thiamine diphosphate => 3-Carboxy-1-hydroxypropyl-ThPP + CO2 in the cytosol. 2-oxoglutarate dehydrogenase (EC 1.2.4.2), encoded by 904744.3.2390_11.peg or 904744.3.2391_12.peg.
- 3-Carboxy-1-hydroxypropyl-ThPP + lipoamide <=> S-Succinyldihydrolipoamide + Thiamine diphosphate in the cytosol. 3-Carboxy-1-hydroxypropyl-ThPP:lipoamide (EC 1.2.4.2), encoded by 904744.3.2390_11.peg or 904744.3.2391_12.peg.
- Isocitrate + NADP+ => 2-Oxoglutarate + CO2 + NADPH in the cytosol. Isocitrate Dehydrogenase (NADP) (EC 1.1.1.42), encoded by 904744.3.1536_7.peg.
- Citrate + CoA + H+ <=> Acetyl-CoA + H2O + Oxaloacetate in the cytosol. Oxaloacetate synthase, reversible (EC 2.3.3.1, 2.3.3.3, 4.1.3.7), encoded by 904744.3.1537.peg.
- L-malate + NAD+ <=> H+ + NADH + Oxaloacetate in the cytosol. Malate Dehydrogenase (EC 1.1.1.299, 1.1.1.37), encoded by 904744.3.492_38.peg or 904744.3.576_38.peg.
- ATP + Oxaloacetate => ADP + CO2 + Phosphoenolpyruvate in the cytosol. phosphoenolpyruvate carboxykinase (EC 4.1.1.49), encoded by 904744.3.1632_20.peg.
- FADH2 + Ubiquinone-8 <=> FAD + Ubiquinol-8 in the cytosol. succinate dehyrdogenase (EC 1.3.99.1), encoded by (SA21259_RS13640 and SA21259_RS13645) or SA21259_RS13650.
- Fumarate + Ubiquinol-8 => Ubiquinone-8 + Succinate in the cytosol. fumarate reductase (EC 1.3.99.1), no gene assigned.
- FAD + Succinate <=> FADH2 + Fumarate in the cytosol. succinate dehydrogenase (EC 1.3.5.2), encoded by SA21259_RS13645 and SA21259_RS13640 and SA21259_RS13650.
- Fumarate + H2O <=> L-malate in the cytosol. Fumarase (EC 4.2.1.2), encoded by 904744.3.1701_36.peg.
- FAD + L-malate => FADH2 + Oxaloacetate in the cytosol. (S)-Malate:FAD oxidoreductase, irreversible, encoded by SA21259_RS06020 or SA21259_RS12705.
- L-malate + Ubiquinone-8 => Oxaloacetate + Ubiquinol-8 in the cytosol. Malate dehydrogenase (ubiquinone 8 as acceptor) (EC 1.1.5.4), encoded by 904744.3.1744_40.peg.
- L-malate + Menaquinone 8 => Menaquinol 8 + Oxaloacetate in the cytosol. Malate dehydrogenase (menaquinone 8 as acceptor) (EC 1.1.5.4), encoded by 904744.3.1744_40.peg.
- Ubiquinone-8 + Succinate => Fumarate + Ubiquinol-8 in the cytosol. succinate dehydrogenase (irreversible) (EC 1.3.5.2), encoded by 904744.3.1912_28.peg or 904744.3.1913_27.peg or 904744.3.1914_32.peg.
- Menaquinone 8 + Succinate => Fumarate + Menaquinol 8 in the cytosol. succinate dehydrogenase (irreversible) (menaquinone8), encoded by 904744.3.1912_28.peg or 904744.3.1913_27.peg or 904744.3.1914_32.peg.
- ATP + CoA + Succinate <=> ADP + phosphate + Succinyl-CoA in the cytosol. succinyl-CoA synthetase (ADP-forming) (EC 6.2.1.5), encoded by 904744.3.911_20.peg or 904744.3.912_21.peg.
- dihydrolipoamide + Succinyl-CoA => S-Succinyldihydrolipoamide + CoA in the cytosol. succinyl-CoA:enzyme N6-(dihydrolipoyl)lysine S-succinyltransferase, irreversible, encoded by 904744.3.2390_11.peg or 904744.3.2391_12.peg.

Genes: 904744.3.2390_11.peg, 904744.3.2391_12.peg, SA21259_RS07610, 904744.3.1701_36.peg, 904744.3.1536_7.peg, SA21259_RS06020, SA21259_RS12705, 904744.3.492_38.peg, 904744.3.576_38.peg, 904744.3.1744_40.peg, 904744.3.1537.peg, 904744.3.864_14.peg, 904744.3.1632_20.peg, SA21259_RS13645, SA21259_RS13640, SA21259_RS13650, 904744.3.1912_28.peg, 904744.3.1913_27.peg, 904744.3.1914_32.peg, 904744.3.911_20.peg, 904744.3.912_21.peg